Biosynthesis of amino acids - Brucella abortus NCTC 10505
KEGG pathway babc01230
Organism: Brucella abortus NCTC 10505 (Prokaryotes > Bacteria > Alphaproteobacteria > Brucella)
Genes are placed on KEGG's reference pathway by orthology. The organism may not use every step.
Class: Pathway map

[Valine/isoleucine biosynthesis, pyruvate => valine / 2-oxobutanoate => isoleucine (module M00019, complete in this genome)]
Step 1: Pyruvate => (S)-2-Acetolactate. (S)-2-Acetolactate + CO2 <=> 2 Pyruvate (R00226, EC 2.2.1.6). Catalysed by acetolactate synthase I/II/III large subunit: ilvB (DO78_1280), DO78_2768; acetolactate synthase I/III small subunit: ilvN (DO78_1279).
Step 2: (S)-2-Acetolactate <=> 3-Hydroxy-3-methyl-2-oxobutanoic acid (R05071, EC 1.1.1.86). Catalysed by ketol-acid reductoisomerase: ilvC (DO78_1273).
Step 3: 3-Hydroxy-3-methyl-2-oxobutanoic acid => (R)-2,3-Dihydroxy-3-methylbutanoate. (R)-2,3-Dihydroxy-3-methylbutanoate + NADP+ <=> 3-Hydroxy-3-methyl-2-oxobutanoic acid + NADPH + H+ (R04440, EC 1.1.1.86). Catalysed by ketol-acid reductoisomerase: ilvC.
- Alternative to steps 2-3: (S)-2-Acetolactate => (R)-2,3-Dihydroxy-3-methylbutanoate. (R)-2,3-Dihydroxy-3-methylbutanoate + NADP+ <=> (S)-2-Acetolactate + NADPH + H+ (R04439, EC 1.1.1.86). Catalysed by ketol-acid reductoisomerase: ilvC.
Step 4: (R)-2,3-Dihydroxy-3-methylbutanoate => 3-Methyl-2-oxobutanoic acid. (R)-2,3-Dihydroxy-3-methylbutanoate <=> 3-Methyl-2-oxobutanoic acid + H2O (R04441, EC 4.2.1.9). Catalysed by dihydroxy-acid dehydratase: ilvD (DO78_28).
Step 5: 3-Methyl-2-oxobutanoic acid <=> L-Valine. L-Valine + 2-Oxoglutarate <=> 3-Methyl-2-oxobutanoic acid + L-Glutamate (R01214, EC 2.6.1.42). Catalysed by branched-chain amino acid aminotransferase: DO78_2507.
Step 6: New starting compound: 2-Oxobutanoate => (S)-2-Aceto-2-hydroxybutanoate. Pyruvate + 2-Oxobutanoate <=> (S)-2-Aceto-2-hydroxybutanoate + CO2 (R08648, EC 2.2.1.6). Catalysed by acetolactate synthase I/II/III large subunit: ilvB, DO78_2768; acetolactate synthase I/III small subunit: ilvN.
Step 7: (S)-2-Aceto-2-hydroxybutanoate <=> (R)-3-Hydroxy-3-methyl-2-oxopentanoate (R05069, EC 1.1.1.86). Catalysed by ketol-acid reductoisomerase: ilvC.
Step 8: (R)-3-Hydroxy-3-methyl-2-oxopentanoate => (R)-2,3-Dihydroxy-3-methylpentanoate. (R)-2,3-Dihydroxy-3-methylpentanoate + NADP+ <=> (R)-3-Hydroxy-3-methyl-2-oxopentanoate + NADPH + H+ (R05068, EC 1.1.1.86). Catalysed by ketol-acid reductoisomerase: ilvC.
Step 9: (R)-2,3-Dihydroxy-3-methylpentanoate => (S)-3-Methyl-2-oxopentanoic acid. (R)-2,3-Dihydroxy-3-methylpentanoate <=> (S)-3-Methyl-2-oxopentanoic acid + H2O (R05070, EC 4.2.1.9). Catalysed by dihydroxy-acid dehydratase: ilvD.
Step 10: (S)-3-Methyl-2-oxopentanoic acid <=> L-Isoleucine. L-Isoleucine + 2-Oxoglutarate <=> (S)-3-Methyl-2-oxopentanoic acid + L-Glutamate (R02199, EC 2.6.1.42). Catalysed by branched-chain amino acid aminotransferase: DO78_2507.

[Lysine biosynthesis, succinyl-DAP pathway, aspartate => lysine (module M00016, complete in this genome)]
Step 1: L-Aspartate => 4-Phospho-L-aspartate. ATP + L-Aspartate <=> ADP + 4-Phospho-L-aspartate (R00480, EC 2.7.2.4). Catalysed by aspartate kinase: DO78_1721.
Step 2: 4-Phospho-L-aspartate => L-Aspartate 4-semialdehyde. L-Aspartate 4-semialdehyde + Orthophosphate + NADP+ <=> 4-Phospho-L-aspartate + NADPH + H+ (R02291, EC 1.2.1.11). Catalysed by aspartate-semialdehyde dehydrogenase: asd (DO78_2709).
Step 3: L-Aspartate 4-semialdehyde => (2S,4S)-4-Hydroxy-2,3,4,5-tetrahydrodipicolinate. L-Aspartate 4-semialdehyde + Pyruvate <=> (2S,4S)-4-Hydroxy-2,3,4,5-tetrahydrodipicolinate + H2O (R10147, EC 4.3.3.7). Catalysed by 4-hydroxy-tetrahydrodipicolinate synthase: DO78_2283, dapA (DO78_574).
Step 4: (2S,4S)-4-Hydroxy-2,3,4,5-tetrahydrodipicolinate => 2,3,4,5-Tetrahydrodipicolinate. 2,3,4,5-Tetrahydrodipicolinate + NAD+ + H2O <=> (2S,4S)-4-Hydroxy-2,3,4,5-tetrahydrodipicolinate + NADH + H+ (R04198, EC 1.17.1.8). Catalysed by 4-hydroxy-tetrahydrodipicolinate reductase: dapB (DO78_2870). Alternatively: 2,3,4,5-Tetrahydrodipicolinate + NADP+ + H2O <=> (2S,4S)-4-Hydroxy-2,3,4,5-tetrahydrodipicolinate + NADPH + H+ (R04199, EC 1.17.1.8). Catalysed by 4-hydroxy-tetrahydrodipicolinate reductase: dapB.
Step 5: 2,3,4,5-Tetrahydrodipicolinate => N-Succinyl-2-L-amino-6-oxoheptanedioate. Succinyl-CoA + 2,3,4,5-Tetrahydrodipicolinate + H2O <=> CoA + N-Succinyl-2-L-amino-6-oxoheptanedioate (R04365, EC 2.3.1.117). Catalysed by 2,3,4,5-tetrahydropyridine-2,6-dicarboxylate N-succinyltransferase: dapD (DO78_2850).
Step 6: N-Succinyl-2-L-amino-6-oxoheptanedioate => N-Succinyl-LL-2,6-diaminoheptanedioate. N-Succinyl-LL-2,6-diaminoheptanedioate + 2-Oxoglutarate <=> N-Succinyl-2-L-amino-6-oxoheptanedioate + L-Glutamate (R04475, EC 2.6.1.17). Catalysed by acetylornithine/N-succinyldiaminopimelate aminotransferase: argD (DO78_257).
Step 7: N-Succinyl-LL-2,6-diaminoheptanedioate => LL-2,6-Diaminoheptanedioate. N-Succinyl-LL-2,6-diaminoheptanedioate + H2O <=> Succinate + LL-2,6-Diaminoheptanedioate (R02734, EC 3.5.1.18). Catalysed by succinyl-diaminopimelate desuccinylase: dapE (DO78_2852).
Step 8: LL-2,6-Diaminoheptanedioate <=> meso-2,6-Diaminoheptanedioate (R02735, EC 5.1.1.7). Catalysed by diaminopimelate epimerase: dapF (DO78_1777).
Step 9: meso-2,6-Diaminoheptanedioate => L-Lysine. meso-2,6-Diaminoheptanedioate <=> L-Lysine + CO2 (R00451, EC 4.1.1.20). Catalysed by diaminopimelate decarboxylase: lysA (DO78_1823).

[Histidine biosynthesis, PRPP => histidine (module M00026, complete in this genome)]
Step 1: 5-Phospho-alpha-D-ribose 1-diphosphate => 1-(5-Phospho-D-ribosyl)-ATP. 1-(5-Phospho-D-ribosyl)-ATP + Diphosphate <=> ATP + 5-Phospho-alpha-D-ribose 1-diphosphate (R01071, EC 2.4.2.17). Catalysed by ATP phosphoribosyltransferase: hisG (DO78_2103); ATP phosphoribosyltransferase regulatory subunit: DO78_2102.
Step 2: 1-(5-Phospho-D-ribosyl)-ATP => Phosphoribosyl-AMP. 1-(5-Phospho-D-ribosyl)-ATP + H2O <=> Phosphoribosyl-AMP + Diphosphate (R04035, EC 3.6.1.31). Catalysed by phosphoribosyl-ATP pyrophosphohydrolase: hisE (DO78_1924).
Step 3: Phosphoribosyl-AMP => 5-(5-Phospho-D-ribosylaminoformimino)-1-(5-phosphoribosyl)-imidazole-4-carboxamide. Phosphoribosyl-AMP + H2O <=> 5-(5-Phospho-D-ribosylaminoformimino)-1-(5-phosphoribosyl)-imidazole-4-carboxamide (R04037, EC 3.5.4.19). Catalysed by phosphoribosyl-AMP cyclohydrolase: DO78_987.
Step 4: 5-(5-Phospho-D-ribosylaminoformimino)-1-(5-phosphoribosyl)-imidazole-4-carboxamide <=> N-(5'-Phospho-D-1'-ribulosylformimino)-5-amino-1-(5''-phospho-D-ribosyl)-4-imidazolecarboxamide (R04640, EC 5.3.1.16). Catalysed by phosphoribosylformimino-5-aminoimidazole carboxamide ribotide isomerase: hisA (DO78_1922).
Step 5: N-(5'-Phospho-D-1'-ribulosylformimino)-5-amino-1-(5''-phospho-D-ribosyl)-4-imidazolecarboxamide => D-erythro-1-(Imidazol-4-yl)glycerol 3-phosphate. N-(5'-Phospho-D-1'-ribulosylformimino)-5-amino-1-(5''-phospho-D-ribosyl)-4-imidazolecarboxamide + L-Glutamine <=> D-erythro-1-(Imidazol-4-yl)glycerol 3-phosphate + 1-(5'-Phosphoribosyl)-5-amino-4-imidazolecarboxamide + L-Glutamate (R04558, EC 4.3.2.10). Catalysed by imidazole glycerol-phosphate synthase subunit HisF: hisF (DO78_1923); imidazole glycerol-phosphate synthase subunit HisH: hisH (DO78_1921).
Step 6: D-erythro-1-(Imidazol-4-yl)glycerol 3-phosphate => 3-(Imidazol-4-yl)-2-oxopropyl phosphate. D-erythro-1-(Imidazol-4-yl)glycerol 3-phosphate <=> 3-(Imidazol-4-yl)-2-oxopropyl phosphate + H2O (R03457, EC 4.2.1.19). Catalysed by imidazoleglycerol-phosphate dehydratase: DO78_1919.
Step 7: 3-(Imidazol-4-yl)-2-oxopropyl phosphate => L-Histidinol phosphate. L-Histidinol phosphate + 2-Oxoglutarate <=> 3-(Imidazol-4-yl)-2-oxopropyl phosphate + L-Glutamate (R03243, EC 2.6.1.9). Catalysed by histidinol-phosphate aminotransferase: hisC (DO78_1827), DO78_566.
Step 8: L-Histidinol phosphate => L-Histidinol. L-Histidinol phosphate + H2O <=> L-Histidinol + Orthophosphate (R03013, EC 3.1.3.15). Catalysed by histidinol-phosphatase: hisN (DO78_3071).
Step 9: L-Histidinol => L-Histidinal. L-Histidinol + NAD+ <=> L-Histidinal + NADH + H+ (R03012, EC 1.1.1.23). Catalysed by histidinol dehydrogenase: hisD (DO78_213).
Step 10: L-Histidinal => L-Histidine. L-Histidinal + H2O + NAD+ <=> L-Histidine + NADH + H+ (R01163, EC 1.1.1.23). Catalysed by histidinol dehydrogenase: hisD.

[Shikimate pathway, phosphoenolpyruvate + erythrose-4P => chorismate (module M00022, complete in this genome)]
Step 1: Phosphoenolpyruvate + D-Erythrose 4-phosphate => 2-Dehydro-3-deoxy-D-arabino-heptonate 7-phosphate. Phosphoenolpyruvate + D-Erythrose 4-phosphate + H2O <=> 2-Dehydro-3-deoxy-D-arabino-heptonate 7-phosphate + Orthophosphate (R01826, EC 2.5.1.54). Catalysed by 3-deoxy-7-phosphoheptulonate synthase: DO78_923.
Step 2: 2-Dehydro-3-deoxy-D-arabino-heptonate 7-phosphate => 3-Dehydroquinate. 2-Dehydro-3-deoxy-D-arabino-heptonate 7-phosphate <=> 3-Dehydroquinate + Orthophosphate (R03083, EC 4.2.3.4). Catalysed by 3-dehydroquinate synthase: aroB (DO78_1864).
Step 3: 3-Dehydroquinate => 3-Dehydroshikimate. 3-Dehydroquinate <=> 3-Dehydroshikimate + H2O (R03084, EC 4.2.1.10). Catalysed by 3-dehydroquinate dehydratase II: aroQ (DO78_822).
Step 4: 3-Dehydroshikimate => Shikimate. Shikimate + NADP+ <=> 3-Dehydroshikimate + NADPH + H+ (R02413, EC 1.1.1.25). Catalysed by shikimate dehydrogenase: aroE (DO78_1907).
Step 5: Shikimate => Shikimate 3-phosphate. ATP + Shikimate <=> ADP + Shikimate 3-phosphate (R02412, EC 2.7.1.71). Catalysed by shikimate kinase: DO78_1865.
Step 6: Shikimate 3-phosphate => 5-O-(1-Carboxyvinyl)-3-phosphoshikimate. Phosphoenolpyruvate + Shikimate 3-phosphate <=> Orthophosphate + 5-O-(1-Carboxyvinyl)-3-phosphoshikimate (R03460, EC 2.5.1.19). Catalysed by 3-phosphoshikimate 1-carboxyvinyltransferase: aroA (DO78_2044).
Step 7: 5-O-(1-Carboxyvinyl)-3-phosphoshikimate => Chorismate. 5-O-(1-Carboxyvinyl)-3-phosphoshikimate <=> Chorismate + Orthophosphate (R01714, EC 4.2.3.5). Catalysed by chorismate synthase: aroC (DO78_370).

[Tryptophan biosynthesis, chorismate => tryptophan (module M00023, complete in this genome)]
Step 1: Chorismate => Anthranilate. Chorismate + Ammonia <=> Anthranilate + Pyruvate + H2O (R00985, EC 4.1.3.27). Catalysed by anthranilate synthase: DO78_1445. Alternatively: Chorismate + L-Glutamine <=> Anthranilate + Pyruvate + L-Glutamate (R00986, EC 4.1.3.27). Catalysed by anthranilate synthase: DO78_1445.
Step 2: Anthranilate => N-(5-Phospho-D-ribosyl)anthranilate. N-(5-Phospho-D-ribosyl)anthranilate + Diphosphate <=> Anthranilate + 5-Phospho-alpha-D-ribose 1-diphosphate (R01073, EC 2.4.2.18). Catalysed by anthranilate phosphoribosyltransferase: trpD (DO78_1050).
Step 3: N-(5-Phospho-D-ribosyl)anthranilate <=> 1-(2-Carboxyphenylamino)-1-deoxy-D-ribulose 5-phosphate (R03509, EC 5.3.1.24). Catalysed by phosphoribosylanthranilate isomerase: DO78_1946.
Step 4: 1-(2-Carboxyphenylamino)-1-deoxy-D-ribulose 5-phosphate => Indoleglycerol phosphate. 1-(2-Carboxyphenylamino)-1-deoxy-D-ribulose 5-phosphate <=> Indoleglycerol phosphate + CO2 + H2O (R03508, EC 4.1.1.48). Catalysed by indole-3-glycerol phosphate synthase: DO78_1051.
Step 5: Indoleglycerol phosphate => L-Tryptophan. L-Serine + Indoleglycerol phosphate <=> L-Tryptophan + D-Glyceraldehyde 3-phosphate + H2O (R02722, EC 4.2.1.20). Catalysed by tryptophan synthase alpha chain: trpA (DO78_1943); tryptophan synthase beta chain: trpB (DO78_1945).

[Glycolysis, core module involving three-carbon compounds (module M00002, complete in this genome)]
Step 1: Glycerone phosphate <=> D-Glyceraldehyde 3-phosphate. D-Glyceraldehyde 3-phosphate <=> Glycerone phosphate (R01015, EC 5.3.1.1). Catalysed by triosephosphate isomerase (TIM): tpiA (DO78_1048).
Step 2: D-Glyceraldehyde 3-phosphate <=> 3-Phospho-D-glyceroyl phosphate. D-Glyceraldehyde 3-phosphate + Orthophosphate + NAD+ <=> 3-Phospho-D-glyceroyl phosphate + NADH + H+ (R01061, EC 1.2.1.12). Catalysed by glyceraldehyde 3-phosphate dehydrogenase (phosphorylating): gap (DO78_1594).
Step 3: 3-Phospho-D-glyceroyl phosphate <=> 3-Phospho-D-glycerate. ATP + 3-Phospho-D-glycerate <=> ADP + 3-Phospho-D-glyceroyl phosphate (R01512, EC 2.7.2.3). Catalysed by phosphoglycerate kinase: DO78_1595.
Step 4: 3-Phospho-D-glycerate <=> 2-Phospho-D-glycerate. 2-Phospho-D-glycerate <=> 3-Phospho-D-glycerate (R01518, EC 5.4.2.11). Catalysed by 2,3-bisphosphoglycerate-dependent phosphoglycerate mutase: gpm1 (DO78_2871).
Step 5: 2-Phospho-D-glycerate <=> Phosphoenolpyruvate. 2-Phospho-D-glycerate <=> Phosphoenolpyruvate + H2O (R00658, EC 4.2.1.11). Catalysed by enolase 1/2/3: eno (DO78_1043).
Step 6: Phosphoenolpyruvate => Pyruvate. ATP + Pyruvate <=> ADP + Phosphoenolpyruvate (R00200, EC 2.7.1.40). Catalysed by pyruvate kinase: pyk (DO78_1613).

[Threonine biosynthesis, aspartate => homoserine => threonine (module M00018, complete in this genome)]
Step 1: L-Aspartate => 4-Phospho-L-aspartate. Reaction R00480 (DO78_1721), as in step 1 of module M00016.
Step 2: 4-Phospho-L-aspartate => L-Aspartate 4-semialdehyde. Reaction R02291 (asd), as in step 2 of module M00016.
Step 3: L-Aspartate 4-semialdehyde => L-Homoserine. L-Homoserine + NAD+ <=> L-Aspartate 4-semialdehyde + NADH + H+ (R01773, EC 1.1.1.3). Catalysed by homoserine dehydrogenase: DO78_1174. Alternatively: L-Homoserine + NADP+ <=> L-Aspartate 4-semialdehyde + NADPH + H+ (R01775, EC 1.1.1.3). Catalysed by homoserine dehydrogenase: DO78_1174.
Step 4: L-Homoserine => O-Phospho-L-homoserine. ATP + L-Homoserine <=> ADP + O-Phospho-L-homoserine (R01771, EC 2.7.1.39). Catalysed by homoserine kinase type II: thrB (DO78_415).
Step 5: O-Phospho-L-homoserine => L-Threonine. O-Phospho-L-homoserine + H2O <=> L-Threonine + Orthophosphate (R01466, EC 4.2.3.1). Catalysed by threonine synthase: thrC (DO78_423).

[Ornithine biosynthesis, glutamate => ornithine (module M00028, complete in this genome)]
Step 1: L-Glutamate => N-Acetyl-L-glutamate. Acetyl-CoA + L-Glutamate <=> CoA + N-Acetyl-L-glutamate (R00259, EC 2.3.1.1). Catalysed by glutamate N-acetyltransferase / amino-acid N-acetyltransferase: argJ (DO78_1786).
Step 2: N-Acetyl-L-glutamate => N-Acetyl-L-glutamate 5-phosphate. ATP + N-Acetyl-L-glutamate <=> ADP + N-Acetyl-L-glutamate 5-phosphate (R02649, EC 2.7.2.8). Catalysed by acetylglutamate kinase: argB (DO78_2847).
Step 3: N-Acetyl-L-glutamate 5-phosphate => N-Acetyl-L-glutamate 5-semialdehyde. N-Acetyl-L-glutamate 5-semialdehyde + Orthophosphate + NADP+ <=> N-Acetyl-L-glutamate 5-phosphate + NADPH + H+ (R03443, EC 1.2.1.38). Catalysed by N-acetyl-gamma-glutamyl-phosphate reductase: argC (DO78_709).
Step 4: N-Acetyl-L-glutamate 5-semialdehyde => N-Acetylornithine. N-Acetylornithine + 2-Oxoglutarate <=> N-Acetyl-L-glutamate 5-semialdehyde + L-Glutamate (R02283, EC 2.6.1.11). Catalysed by acetylornithine/N-succinyldiaminopimelate aminotransferase: argD.
Step 5: N-Acetylornithine => L-Ornithine. N-Acetylornithine + L-Glutamate <=> L-Ornithine + N-Acetyl-L-glutamate (R02282, EC 2.3.1.35). Catalysed by glutamate N-acetyltransferase / amino-acid N-acetyltransferase: argJ.

[Pentose phosphate pathway, non-oxidative phase, fructose-6P => ribose-5P (module M00007, complete in this genome)]
Step 1: D-Fructose 6-phosphate + D-Glyceraldehyde 3-phosphate <=> D-Erythrose 4-phosphate + D-Xylulose 5-phosphate (R01067, EC 2.2.1.1). Catalysed by transketolase: tkt (DO78_1593).
Step 2: D-Erythrose 4-phosphate + D-Fructose 6-phosphate <=> Sedoheptulose 7-phosphate + D-Glyceraldehyde 3-phosphate. Sedoheptulose 7-phosphate + D-Glyceraldehyde 3-phosphate <=> D-Erythrose 4-phosphate + D-Fructose 6-phosphate (R08575, EC 2.2.1.2). Catalysed by transaldolase: fsa (DO78_1658).
Step 3: Sedoheptulose 7-phosphate + D-Glyceraldehyde 3-phosphate <=> D-Ribose 5-phosphate + D-Xylulose 5-phosphate (R01641, EC 2.2.1.1). Catalysed by transketolase: tkt.
Step 4: D-Xylulose 5-phosphate <=> D-Ribulose 5-phosphate. D-Ribulose 5-phosphate <=> D-Xylulose 5-phosphate (R01529, EC 5.1.3.1). Catalysed by ribulose-phosphate 3-epimerase: rpe (DO78_767).
Step 5: D-Ribulose 5-phosphate <=> D-Ribose 5-phosphate. D-Ribose 5-phosphate <=> D-Ribulose 5-phosphate (R01056, EC 5.3.1.6). Catalysed by ribose 5-phosphate isomerase A: rpiA (DO78_920).

[Serine biosynthesis, glycerate-3P => serine (module M00020, complete in this genome)]
Step 1: 3-Phospho-D-glycerate <=> 3-Phosphonooxypyruvate. 3-Phospho-D-glycerate + NAD+ <=> 3-Phosphonooxypyruvate + NADH + H+ (R01513, EC 1.1.1.95). Catalysed by D-3-phosphoglycerate dehydrogenase / 2-oxoglutarate reductase: serA (DO78_1556), DO78_2309.
Step 2: 3-Phosphonooxypyruvate <=> O-Phospho-L-serine. O-Phospho-L-serine + 2-Oxoglutarate <=> 3-Phosphonooxypyruvate + L-Glutamate (R04173, EC 2.6.1.52). Catalysed by phosphoserine aminotransferase: DO78_1557.
Step 3: O-Phospho-L-serine => L-Serine. O-Phospho-L-serine + H2O <=> L-Serine + Orthophosphate (R00582, EC 3.1.3.3). Catalysed by phosphoserine phosphatase: serB (DO78_1282).

[Citrate cycle, first carbon oxidation, oxaloacetate => 2-oxoglutarate (module M00010, complete in this genome)]
Step 1: Oxaloacetate + Acetyl-CoA => Citrate. Citrate + CoA <=> Acetyl-CoA + H2O + Oxaloacetate (R00351, EC 2.3.3.1). Catalysed by citrate synthase: gltA (DO78_1057).
Step 2: Citrate => Isocitrate. Citrate <=> cis-Aconitate + H2O (R01325, EC 4.2.1.3). Catalysed by aconitate hydratase: acnA (DO78_22). Then: Isocitrate <=> cis-Aconitate + H2O (R01900, EC 4.2.1.3). Catalysed by aconitate hydratase: acnA. Alternatively: Citrate <=> Isocitrate (R01324, EC 4.2.1.3). Catalysed by aconitate hydratase: acnA.
Step 3: Isocitrate => 2-Oxoglutarate. Isocitrate + NADP+ <=> Oxalosuccinate + NADPH + H+ (R01899, EC 1.1.1.42). Catalysed by isocitrate dehydrogenase: DO78_1104. Then: Oxalosuccinate <=> 2-Oxoglutarate + CO2 (R00268, EC 1.1.1.42). Catalysed by isocitrate dehydrogenase: DO78_1104. Alternatively: Isocitrate + NADP+ <=> 2-Oxoglutarate + CO2 + NADPH + H+ (R00267, EC 1.1.1.42). Catalysed by isocitrate dehydrogenase: DO78_1104.

[Proline biosynthesis, glutamate => proline (module M00015, complete in this genome)]
Step 1: L-Glutamate => L-Glutamyl 5-phosphate. ATP + L-Glutamate <=> ADP + L-Glutamyl 5-phosphate (R00239, EC 2.7.2.11). Catalysed by glutamate 5-kinase: proB (DO78_1694).
Step 2: L-Glutamyl 5-phosphate => L-Glutamate 5-semialdehyde. L-Glutamate 5-semialdehyde + Orthophosphate + NADP+ <=> L-Glutamyl 5-phosphate + NADPH + H+ (R03313, EC 1.2.1.41). Catalysed by glutamate-5-semialdehyde dehydrogenase: proA (DO78_1693).
Step 3: L-Glutamate 5-semialdehyde => (S)-1-Pyrroline-5-carboxylate. L-Glutamate 5-semialdehyde <=> (S)-1-Pyrroline-5-carboxylate + H2O (R03314). Non-enzymatic.
Step 4: (S)-1-Pyrroline-5-carboxylate => L-Proline. L-Proline + NADP+ <=> (S)-1-Pyrroline-5-carboxylate + NADPH + H+ (R01251, EC 1.5.1.2). Catalysed by pyrroline-5-carboxylate reductase: proC (DO78_2612).

[Arginine biosynthesis, ornithine => arginine (module M00844, complete in this genome)]
Step 1: Carbamoyl phosphate + L-Ornithine => L-Citrulline. Carbamoyl phosphate + L-Ornithine <=> Orthophosphate + L-Citrulline (R01398, EC 2.1.3.3). Catalysed by ornithine carbamoyltransferase: argF (DO78_258).
Step 2: L-Citrulline + L-Aspartate => N-(L-Arginino)succinate. ATP + L-Citrulline + L-Aspartate <=> AMP + Diphosphate + N-(L-Arginino)succinate (R01954, EC 6.3.4.5). Catalysed by argininosuccinate synthase: argG (DO78_3).
Step 3: N-(L-Arginino)succinate => L-Arginine + Fumarate. N-(L-Arginino)succinate <=> Fumarate + L-Arginine (R01086, EC 4.3.2.1). Catalysed by argininosuccinate lyase: argH (DO78_1821).

[Cysteine biosynthesis, serine => cysteine (module M00021, complete in this genome)]
Step 1: L-Serine => O-Acetyl-L-serine. L-Serine + Acetyl-CoA <=> O-Acetyl-L-serine + CoA (R00586, EC 2.3.1.30). Catalysed by serine O-acetyltransferase: cysE (DO78_1164).
Step 2: O-Acetyl-L-serine + Hydrogen sulfide => L-Cysteine. O-Acetyl-L-serine + Hydrogen sulfide <=> L-Cysteine + Acetate (R00897, EC 2.5.1.47). Catalysed by cysteine synthase: cysK (DO78_1808), DO78_962.

[Methionine biosynthesis, aspartate => homoserine => methionine (module M00017, partly present)]
Step 1: L-Aspartate => 4-Phospho-L-aspartate. Reaction R00480 (DO78_1721), as in step 1 of module M00016.
Step 2: 4-Phospho-L-aspartate => L-Aspartate 4-semialdehyde. Reaction R02291 (asd), as in step 2 of module M00016.
Step 3: L-Aspartate 4-semialdehyde => L-Homoserine. Reaction R01773 (DO78_1174), as in step 3 of module M00018. Alternatively: Reaction R01775 (DO78_1174), as in step 3 of module M00018.
Step 4: L-Homoserine => O-Succinyl-L-homoserine. Succinyl-CoA + L-Homoserine <=> CoA + O-Succinyl-L-homoserine (R01777, EC 2.3.1.46). Catalysed by homoserine O-succinyltransferase/O-acetyltransferase: metA (DO78_2340).
Step 5: O-Succinyl-L-homoserine => L-Cystathionine. Reaction R03260. No gene is listed for this step.
Step 6: From the product of step 3: L-Homoserine => O-Phospho-L-homoserine. Reaction R01771 (thrB), as in step 4 of module M00018.
Step 7: O-Phospho-L-homoserine => L-Cystathionine. Reaction R13363. No gene is listed for this step.
Step 8: L-Cystathionine => L-Homocysteine. L-Cystathionine + H2O <=> L-Homocysteine + Ammonia + Pyruvate (R01286, EC 4.4.1.13). Catalysed by cysteine-S-conjugate beta-lyase: metC (DO78_664).
Step 9: L-Homocysteine => L-Methionine. 5-Methyltetrahydrofolate + L-Homocysteine <=> Tetrahydrofolate + L-Methionine (R00946, EC 2.1.1.13). Catalysed by 5-methyltetrahydrofolate--homocysteine methyltransferase: metH (DO78_115).

[Phenylalanine biosynthesis, chorismate => phenylpyruvate => phenylalanine (module M00024, partly present)]
Step 1: Chorismate <=> Prephenate (R01715, EC 5.4.99.5). Catalysed by chorismate mutase: DO78_1676.
Step 2: Prephenate => Phenylpyruvate. Prephenate <=> Phenylpyruvate + H2O + CO2 (R01373, EC 4.2.1.51). Catalysed by prephenate dehydratase: DO78_2054.
Step 3: Phenylpyruvate => L-Phenylalanine. L-Phenylalanine + 2-Oxoglutarate <=> Phenylpyruvate + L-Glutamate (R00694, EC 2.6.1.1, 2.6.1.9). Catalysed by aspartate aminotransferase: DO78_1378; histidinol-phosphate aminotransferase: hisC, DO78_566.

[Isoleucine biosynthesis, pyruvate => 2-oxobutanoate (module M00535, partly present)]
Step 1: Pyruvate => (R)-2-Methylmalate. Reaction R07399. No gene is listed for this step.
Step 2: (R)-2-Methylmalate => 2-Methylmaleate. (R)-2-Methylmalate <=> 2-Methylmaleate + H2O (R03896, EC 4.2.1.35). Catalysed by 3-isopropylmalate/(R)-2-methylmalate dehydratase large subunit: leuC (DO78_1753); 3-isopropylmalate/(R)-2-methylmalate dehydratase small subunit: leuD (DO78_2705).
Step 3: 2-Methylmaleate => D-erythro-3-Methylmalate. 2-Methylmaleate + H2O <=> D-erythro-3-Methylmalate (R03898, EC 4.2.1.35). Catalysed by 3-isopropylmalate/(R)-2-methylmalate dehydratase large subunit: leuC; 3-isopropylmalate/(R)-2-methylmalate dehydratase small subunit: leuD.
Step 4: D-erythro-3-Methylmalate => 2-Oxobutanoate. 2-Oxobutanoate + CO2 + NADH + H+ <=> D-erythro-3-Methylmalate + NAD+ (R00994, EC 1.1.1.85). Catalysed by 3-isopropylmalate dehydrogenase: leuB (DO78_2712).

[Further reactions]
- L-Threonine => 2-Oxobutanoate. L-Threonine <=> 2-Oxobutanoate + Ammonia (R00996, EC 4.3.1.19). Catalysed by threonine dehydratase: ilvA (DO78_960).
- L-Methionine => S-Adenosyl-L-methionine. Orthophosphate + Diphosphate + S-Adenosyl-L-methionine <=> ATP + L-Methionine + H2O (R00177, EC 2.5.1.6). Catalysed by S-adenosylmethionine synthetase: metK (DO78_1992).
- S-Adenosyl-L-homocysteine => S-Ribosyl-L-homocysteine. S-Adenosyl-L-homocysteine + H2O <=> S-Ribosyl-L-homocysteine + Adenine (R00194, EC 3.2.2.9). Catalysed by adenosylhomocysteine nucleosidase: DO78_2256.
- L-Arginine => L-Ornithine + Urea. L-Arginine + H2O <=> L-Ornithine + Urea (R00551, EC 3.5.3.1). Catalysed by arginase: rocF (DO78_2722).
- D-Fructose 1,6-bisphosphate <=> D-Glyceraldehyde 3-phosphate. D-Fructose 1,6-bisphosphate <=> Glycerone phosphate + D-Glyceraldehyde 3-phosphate (R01068, EC 4.1.2.13). Catalysed by fructose-bisphosphate aldolase, class II: fba (DO78_2695).
- Prephenate => 3-(4-Hydroxyphenyl)pyruvate. Prephenate + NAD+ <=> 3-(4-Hydroxyphenyl)pyruvate + CO2 + NADH + H+ (R01728, EC 1.3.1.12). Catalysed by cyclohexadieny/prephenate dehydrogenase: DO78_1829.
- 3-(4-Hydroxyphenyl)pyruvate => L-Tyrosine. L-Tyrosine + 2-Oxoglutarate <=> 3-(4-Hydroxyphenyl)pyruvate + L-Glutamate (R00734, EC 2.6.1.1, 2.6.1.9). Catalysed by aspartate aminotransferase: DO78_1378; histidinol-phosphate aminotransferase: hisC, DO78_566.
- L-Arogenate => L-Tyrosine. L-Arogenate + NAD+ <=> L-Tyrosine + CO2 + NADH + H+ (R00732, EC 1.3.1.43). Catalysed by cyclohexadieny/prephenate dehydrogenase: DO78_1829.
- L-Arogenate => L-Phenylalanine. L-Arogenate <=> L-Phenylalanine + H2O + CO2 (R00691, EC 4.2.1.51). Catalysed by prephenate dehydratase: DO78_2054.
- D-Ribose 5-phosphate => 5-Phospho-alpha-D-ribose 1-diphosphate. ATP + D-Ribose 5-phosphate <=> AMP + 5-Phospho-alpha-D-ribose 1-diphosphate (R01049, EC 2.7.6.1). Catalysed by ribose-phosphate pyrophosphokinase: prs (DO78_1410).
- Pyruvate => Oxaloacetate. ATP + Pyruvate + HCO3- <=> ADP + Orthophosphate + Oxaloacetate (R00344, EC 6.4.1.1). Catalysed by pyruvate carboxylase: pyc (DO78_1638).
- 3-Methyl-2-oxobutanoic acid => alpha-Isopropylmalate. alpha-Isopropylmalate + CoA <=> Acetyl-CoA + 3-Methyl-2-oxobutanoic acid + H2O (R01213, EC 2.3.3.13). Catalysed by 2-isopropylmalate synthase: leuA (DO78_1443), DO78_604.
- alpha-Isopropylmalate => (2R,3S)-3-Isopropylmalate. (2R,3S)-3-Isopropylmalate <=> alpha-Isopropylmalate (R10170, EC 4.2.1.33). Catalysed by 3-isopropylmalate/(R)-2-methylmalate dehydratase large subunit: leuC; 3-isopropylmalate/(R)-2-methylmalate dehydratase small subunit: leuD.
- (2R,3S)-3-Isopropylmalate => 4-Methyl-2-oxopentanoate. (2R,3S)-3-Isopropylmalate + NAD+ <=> 4-Methyl-2-oxopentanoate + CO2 + NADH + H+ (R10052, EC 1.1.1.85). Catalysed by 3-isopropylmalate dehydrogenase: leuB.
- L-Aspartate <=> Oxaloacetate. L-Aspartate + 2-Oxoglutarate <=> Oxaloacetate + L-Glutamate (R00355, EC 2.6.1.1). Catalysed by aspartate aminotransferase: DO78_1378.
- L-Glutamate => L-Glutamine. ATP + L-Glutamate + Ammonia <=> ADP + Orthophosphate + L-Glutamine (R00253, EC 6.3.1.2). Catalysed by glutamine synthetase: DO78_2567, DO78_2598, glnA (DO78_915).
- L-Glutamine => L-Glutamate. 2 L-Glutamate + NADP+ <=> L-Glutamine + 2-Oxoglutarate + NADPH + H+ (R00114, EC 1.4.1.13). Catalysed by glutamate synthase (NADPH) large chain: DO78_3076; glutamate synthase (NADPH) small chain: gltD (DO78_3077).
- L-Threonine <=> Glycine. L-Threonine <=> Glycine + Acetaldehyde (R00751, EC 4.1.2.48). Catalysed by threonine aldolase: psald (DO78_3075).
- Glycine <=> L-Serine. 5,10-Methylenetetrahydrofolate + Glycine + H2O <=> Tetrahydrofolate + L-Serine (R00945, EC 2.1.2.1). Catalysed by glycine hydroxymethyltransferase: DO78_687.
- L-Serine => Pyruvate. L-Serine <=> Pyruvate + Ammonia (R00220, EC 4.3.1.17, 4.3.1.19). Catalysed by L-serine dehydratase: DO78_1082; threonine dehydratase: ilvA.
- L-Ornithine => L-Proline. L-Ornithine <=> L-Proline + Ammonia (R00671, EC 4.3.1.12). Catalysed by ornithine cyclodeaminase: DO78_2721.
- (S)-1-Pyrroline-5-carboxylate => L-Proline. L-Proline + NAD+ <=> (S)-1-Pyrroline-5-carboxylate + NADH + H+ (R01248, EC 1.5.1.2). Catalysed by pyrroline-5-carboxylate reductase: proC.
- O-Phospho-L-serine => L-Cysteine. O-Phospho-L-serine + Hydrogen sulfide <=> L-Cysteine + Orthophosphate (R07274, EC 2.5.1.47). Catalysed by cysteine synthase: cysK, DO78_962.
- L-Histidinol => L-Histidine. L-Histidinol + 2 NAD+ + H2O <=> L-Histidine + 2 NADH + 2 H+ (R01158, EC 1.1.1.23). Catalysed by histidinol dehydrogenase: hisD.
- L-Leucine <=> 4-Methyl-2-oxopentanoate. L-Leucine + 2-Oxoglutarate <=> 4-Methyl-2-oxopentanoate + L-Glutamate (R01090, EC 2.6.1.42). Catalysed by branched-chain amino acid aminotransferase: DO78_2507.

[Modules complete in this genome]
- Valine/isoleucine biosynthesis, pyruvate => valine / 2-oxobutanoate => isoleucine (M00019)
- Serine biosynthesis, glycerate-3P => serine (M00020)
- Cysteine biosynthesis, serine => cysteine (M00021)
- Shikimate pathway, phosphoenolpyruvate + erythrose-4P => chorismate (M00022)
- Tryptophan biosynthesis, chorismate => tryptophan (M00023)
- Histidine biosynthesis, PRPP => histidine (M00026)
- Ornithine biosynthesis, glutamate => ornithine (M00028)
- Citrate cycle, first carbon oxidation, oxaloacetate => 2-oxoglutarate (M00010)
- Glycolysis, core module involving three-carbon compounds (M00002)
- PRPP biosynthesis, ribose-5P => PRPP (M00005)
- Pentose phosphate pathway, non-oxidative phase, fructose-6P => ribose-5P (M00007)
- Proline biosynthesis, glutamate => proline (M00015)
- Lysine biosynthesis, succinyl-DAP pathway, aspartate => lysine (M00016)
- Threonine biosynthesis, aspartate => homoserine => threonine (M00018)
- Isoleucine biosynthesis, threonine => 2-oxobutanoate => isoleucine (M00570)
- Leucine biosynthesis, 2-oxoisovalerate => 2-oxoisocaproate (M00432)
- Arginine biosynthesis, ornithine => arginine (M00844)
